EMBL GEMs Providencia alcalifaciens Dmel2: Glyoxylate Metabolism
Organism: Providencia alcalifaciens Dmel2
4 reactions and 3 genes.
The model file names no subsystems; reactions are grouped by the subsystem or pathway that their identifiers have in BiGG, VMH, KEGG or MetaCyc, so a group may be only a fragment of its pathway.

1. Glyoxalate carboligase, EC 4.1.1.47
   2 Glyoxylate + H+ → 2-Hydroxy-3-oxopropanoate + CO2  (cytosol)
   Genes: WP_006661243.1

2. Glycerate kinase, EC 2.7.1.31
   ATP + (R)-Glycerate → 3-Phospho-D-glycerate + ADP + H+  (cytosol)
   Genes: WP_006661249.1

3. Glycolate dehydrogenase (NAD), EC 1.1.1.79
   Glyoxylate + H+ + NADH → Glycolate + NAD+  (cytosol)
   Genes: ghrA

4. Glycolate dehydrogenase (NADP), EC 1.1.1.79
   Glyoxylate + H+ + NADPH → Glycolate + NADP+  (cytosol)
   Genes: ghrA

Genes: WP_006661243.1, WP_006661249.1, ghrA